One subsystem of blankName (bioengtaltech/eciYali5-GEM), a genome-scale metabolic model of Yarrowia lipolytica CLIB122: 14 reactions and 10 genes.

1. methylenetetrahydrofolate dehydrogenase (NAD)
   NAD + 5,10-methylenetetrahydrofolate -> H+_p+1 + NADH + 5,10-methenyl-THF  (cytoplasm)
   Genes: YALI0B12078g

2. methenyltetrahydrofolate cyclohydrolase
   5,10-methenyl-THF + H2O <-> H+_p+1 + 10-formyl-THF  (cytoplasm)
   Genes: YALI0E01056g or YALI0F30745g

3. 5,10-methylenetetrahydrofolate reductase (NADPH)
   2 H+_p+1 + 5,10-methylenetetrahydrofolate + NADPH -> 5-methyltetrahydrofolate + NADP(+)  (cytoplasm)
   Genes: YALI0B14465g or YALI0B00572g

4. methylenetetrahydrofolate dehydrogenase (NADP)
   5,10-methylenetetrahydrofolate + NADP(+) <-> 5,10-methenyl-THF + NADPH  (cytoplasm)
   Genes: YALI0E01056g or YALI0F30745g

5. phosphoribosylglycinamide formyltransferase 1
   5,10-methenyl-THF + H2O + 5-phospho-ribosyl-glycineamide -> 2 H+_p+1 + 5'-phosphoribosyl-N-formylglycineamide + THF  (cytoplasm)
   Genes: YALI1D03865g

6. dihydrofolate:NADP+ oxidoreductase
   NADP(+) + dihydrofolic acid <-> H+_p+1 + NADPH + THF  (cytoplasm)
   Genes: YALI0C12771g Closed in the default model.

7. formate-tetrahydrofolate ligase
   ATP + formate + THF -> ADP + phosphate + 10-formyl-THF  (cytoplasm)
   Genes: YALI0E01056g or YALI0F30745g

8. methylenetetrahydrofolate dehydrogenase (NADP)
   5,10-methylenetetrahydrofolate + NADP(+) <-> NADPH + 5,10-methenyl-THF  (mitochondrion)
   Genes: YALI0E01056g or YALI0F30745g

9. tetrahydrofolate aminomethyltransferase
   H2O + 5,10-methenyl-THF -> H+_p+1 + 5-formyltetrahydrofolic acid  (mitochondrion)
   Genes: YALI0F02849g

10. methenyltetrahydrifikate cyclohydrolase
   H2O + 5,10-methenyl-THF <-> H+_p+1 + 10-formyl-THF  (mitochondrion)
   Genes: YALI0E01056g or YALI0F30745g

11. dihydrofolate:NADP+ oxidoreductase
   NADP(+) + dihydrofolic acid <-> THF + NADPH + H+_p+1  (mitochondrion)
   Genes: YALI0C12771g Closed in the default model.

12. formate-tetrahydrofolate ligase
   THF + ATP + formate -> ADP + 10-formyl-THF + phosphate  (mitochondrion)
   Genes: YALI0E01056g or YALI0F30745g

13. methionyl-tRNA formyltransferase
   10-formyl-THF + Met-tRNA(Met)_C20H30N6O11PSR(C5H8O6PR)n -> THF + H+_p+1 + fMet-tRNA(fMet)  (mitochondrion)
   Genes: YALI0F06820g

14. 5-formethyltetrahydrofolate cyclo-ligase
   ATP + 5-formyltetrahydrofolic acid -> ADP + 5,10-methenyl-THF + phosphate  (cytoplasm)
   Genes: YALI0D01309g

Genes: YALI0F02849g, YALI0E01056g, YALI0F30745g, YALI0F06820g, YALI0B12078g, YALI0B14465g, YALI0B00572g, YALI0D01309g, YALI0C12771g, YALI1D03865g

Subsystem: One carbon pool by folate